Arginine and proline metabolism - Pseudoxanthomonas sp. JC1303
KEGG pathway psjc00330
Organism: Pseudoxanthomonas sp. JC1303
Genes are placed on KEGG's reference pathway by orthology. The organism may not use every step.
Only part of this genome's gene assignments is listed here.
Class: Metabolism > Amino acid metabolism

Proline degradation, proline => glutamate (module M00970, complete in this genome)
1. L-Proline => (S)-1-Pyrroline-5-carboxylate. L-Proline + Quinone <=> (S)-1-Pyrroline-5-carboxylate + Hydroquinone (R01253, EC 1.5.5.2). Catalysed by RHH-type transcriptional regulator, proline utilization regulon repressor / proline dehydrogenase / delta 1-pyrroline-5-carboxylate dehydrogenase: putA (ACORQU_05875).
2. (S)-1-Pyrroline-5-carboxylate <=> L-Glutamate 5-semialdehyde. L-Glutamate 5-semialdehyde <=> (S)-1-Pyrroline-5-carboxylate + H2O (R03314). Non-enzymatic.
3. L-Glutamate 5-semialdehyde => L-Glutamate. L-Glutamate 5-semialdehyde + NADP+ + H2O <=> L-Glutamate + NADPH + H+ (R13148, EC 1.2.1.88). Catalysed by RHH-type transcriptional regulator, proline utilization regulon repressor / proline dehydrogenase / delta 1-pyrroline-5-carboxylate dehydrogenase: putA.

Further reactions
L-Glutamate 5-semialdehyde => L-Glutamate. L-Glutamate 5-semialdehyde + NAD+ + H2O <=> L-Glutamate + NADH + H+ (R00245, EC 1.2.1.88). Catalysed by RHH-type transcriptional regulator, proline utilization regulon repressor / proline dehydrogenase / delta 1-pyrroline-5-carboxylate dehydrogenase: putA.
(S)-1-Pyrroline-5-carboxylate => L-Glutamate. (S)-1-Pyrroline-5-carboxylate + NAD+ + 2 H2O <=> L-Glutamate + NADH + H+ (R00707, EC 1.2.1.88). Catalysed by RHH-type transcriptional regulator, proline utilization regulon repressor / proline dehydrogenase / delta 1-pyrroline-5-carboxylate dehydrogenase: putA.
L-4-Hydroxyglutamate semialdehyde => L-erythro-4-Hydroxyglutamate. L-erythro-4-Hydroxyglutamate + NADH + H+ <=> L-4-Hydroxyglutamate semialdehyde + NAD+ + H2O (R05051, EC 1.2.1.88). Catalysed by RHH-type transcriptional regulator, proline utilization regulon repressor / proline dehydrogenase / delta 1-pyrroline-5-carboxylate dehydrogenase: putA.
L-1-Pyrroline-3-hydroxy-5-carboxylate => L-erythro-4-Hydroxyglutamate. L-1-Pyrroline-3-hydroxy-5-carboxylate + NAD+ + 2 H2O <=> L-erythro-4-Hydroxyglutamate + NADH + H+ (R04444, EC 1.2.1.88). Catalysed by RHH-type transcriptional regulator, proline utilization regulon repressor / proline dehydrogenase / delta 1-pyrroline-5-carboxylate dehydrogenase: putA.
L-1-Pyrroline-3-hydroxy-5-carboxylate => L-erythro-4-Hydroxyglutamate. L-1-Pyrroline-3-hydroxy-5-carboxylate + NADP+ + 2 H2O <=> L-erythro-4-Hydroxyglutamate + NADPH + H+ (R04445, EC 1.2.1.88). Catalysed by RHH-type transcriptional regulator, proline utilization regulon repressor / proline dehydrogenase / delta 1-pyrroline-5-carboxylate dehydrogenase: putA.

Modules complete in this genome
Proline degradation, proline => glutamate (M00970)
